Path2Models BMID000000140629: Lysine biosynthesis
Organism: Nitrosomonas sp. (strain Is79A3)
17 reactions and 28 genes.
The model assigns no subsystems; reactions are grouped by the KEGG pathway of their KEGG reaction, so a group may be only a fragment of its pathway. Arrows are two-way because the pipeline did not curate directions.

- ATP + L-aspartate(1-) <=> 4-phosphonato-L-aspartic acid(2-) + ADP in the intracellular. ATP:L-aspartate 4-phosphotransferase (EC 2.7.2.4), encoded by Nit79A3_1880 or MetaCyc_GH7H_1907_MONOMER.
- H(+) + 4-phosphonato-L-aspartic acid(2-) + NADPH <=> L-aspartate 4-semialdehyde + NADP(+) + phosphate in the intracellular. L-Aspartate-4-semialdehyde:NADP+ oxidoreductase (phosphorylating) (EC 1.2.1.11), encoded by Nit79A3_2474 or MetaCyc_GH7H_2508_MONOMER.
- H(+) + NADH(2-) + L-aspartate 4-semialdehyde <=> L-homoserine zwitterion + NAD(+) in the intracellular. L-Homoserine:NAD+ oxidoreductase (EC 1.1.1.3), encoded by Nit79A3_0840.
- H(+) + L-aspartate 4-semialdehyde + NADPH <=> L-homoserine zwitterion + NADP(+) in the intracellular. L-homoserine:NADP+ oxidoreductase (EC 1.1.1.3), encoded by Nit79A3_0840 or MetaCyc_GH7H_858_MONOMER.
- H(+) + NADPH + (S)-2,3-dihydrodipicolinate <=> (S)-2,3,4,5-tetrahydrodipicolinate(2-) + NADP(+) in the intracellular. 2,3,4,5-Tetrahydrodipicolinate:NADP+ oxidoreductase (EC 1.3.1.26), encoded by Nit79A3_1150.
- H2O + NADP(+) + meso-2,6-diaminopimelic acid dizwitterion <=> H(+) + NH4(+) + (S)-2-amino-6-oxopimelate + NADPH in the intracellular. meso-2,6-diaminoheptanedioate:NADP+ oxidoreductase (deaminating) (EC 1.4.1.16), encoded by Nit79A3_2698.
- H(+) + H2O + (S)-2,3,4,5-tetrahydrodipicolinate(2-) <=> (S)-2-amino-6-oxopimelate in the intracellular. R04336 (EC 3.5.99.-), no gene assigned.
- H(+) + NADH(2-) + (S)-2,3-dihydrodipicolinate <=> (S)-2,3,4,5-tetrahydrodipicolinate(2-) + NAD(+) in the intracellular. 2,3,4,5-Tetrahydrodipicolinate:NAD+ oxidoreductase (EC 1.3.1.26), encoded by Nit79A3_1150.
- H2O + (S)-2,3,4,5-tetrahydrodipicolinate(2-) + succinyl-CoA(5-) <=> CoA + L-2-succinylamino-6-oxoheptanedioate(3-) in the intracellular. Succinyl-CoA:2,3,4,5-tetrahydropyridine-2,6-dicarboxylate N-succinyltransferase (EC 2.3.1.117), encoded by Nit79A3_2895.
- L-2-succinylamino-6-oxoheptanedioate(3-) + L-glutamate <=> N-(3-carboxylatopropionyl)-LL-2,6-diaminopimelate(2-) + 2-oxoglutarate in the intracellular. N-Succinyl-L-2,6-diaminoheptanedioate:2-oxoglutarate amino-transferase (EC 2.6.1.17), encoded by Nit79A3_2896 or MetaCyc_GH7H_2864_MONOMER or MetaCyc_GH7H_2930_MONOMER.
- succinate(2-) + (2S,6S)-2,6-diaminopimelic acid dizwitterion <=> N-(3-carboxylatopropionyl)-LL-2,6-diaminopimelate(2-) + H2O in the intracellular. N-Succinyl-LL-2,6-diaminoheptanedioate amidohydrolase (EC 3.5.1.18), encoded by Nit79A3_3003 or MetaCyc_GH7H_3037_MONOMER.
- pyruvate + L-aspartate 4-semialdehyde <=> H(+) + H2O + (4S)-4-hydroxy-2,3,4,5-tetrahydro-(2S)-dipicolinate in the intracellular. L-aspartate-4-semialdehyde hydro-lyase [adding pyruvate and cyclizing; (2S,4S)-4-hydroxy-2,3,4,5-tetrahydrodipicolinate-forming] (EC 4.3.3.-, 4.3.3.7), encoded by Nit79A3_0607 or MetaCyc_GH7H_618_MONOMER.
- H(+) + UDP-N-acetylmuramoyl-L-alanyl-D-glutamyl-6-carboxy-L-lysyl-D-alanyl-D-alanine + ADP + phosphate <=> UDP-N-acetylmuramoyl-L-alanyl-D-gamma-glutamyl-meso-2,6-diaminoheptanedioate(4-) + ATP + D-alanyl-D-alanine in the intracellular. UDP-N-acetylmuramoyl-L-alanyl-D-glutamyl-meso-2,6-diaminoheptanedioate:D-alanyl-D-alanine ligase(ADP-forming) (EC 6.3.2.10, 6.3.2.15), encoded by Nit79A3_3532 or MetaCyc_GH7H_3569_MONOMER.
- H(+) + UDP-N-acetylmuramoyl-L-alanyl-D-gamma-glutamyl-meso-2,6-diaminoheptanedioate(4-) + ADP + phosphate <=> ATP + meso-2,6-diaminopimelic acid dizwitterion + UDP-N-acetylmuramoyl-L-alanyl-D-glutamate(4-) in the intracellular. UDP-N-acetylmuramoyl-L-alanyl-D-glutamate:(L)-meso-2,6-diaminoheptanedioate gamma-ligase (ADP-forming) (EC 6.3.2.13), encoded by Nit79A3_3531 or MetaCyc_GH7H_3568_MONOMER.
- (2S,6S)-2,6-diaminopimelic acid dizwitterion <=> meso-2,6-diaminopimelic acid dizwitterion in the intracellular. LL-2,6-Diaminoheptanedioate 2-epimerase (EC 5.1.1.7), encoded by Nit79A3_1598 or MetaCyc_GH7H_1620_MONOMER.
- H(+) + meso-2,6-diaminopimelic acid dizwitterion <=> CO(2) + L-lysinium(1+) in the intracellular. meso-2,6-diaminoheptanedioate carboxy-lyase (L-lysine-forming) (EC 4.1.1.20), encoded by Nit79A3_1557 or Nit79A3_1745 or MetaCyc_GH7H_1579_MONOMER or MetaCyc_GH7H_1814_MONOMER or MetaCyc_GH7H_2158_MONOMER.
- H2O + but-1-ene-1,2,4-tricarboxylate <=> (2R)-homocitrate in the intracellular. 2-Hydroxybutane-1,2,4-tricarboxylate hydro-lyase (EC 4.2.1.114, 4.2.1.36, 4.2.1.79), encoded by Nit79A3_1347.

Genes: Nit79A3_1880, MetaCyc_GH7H_1907_MONOMER, Nit79A3_2474, MetaCyc_GH7H_2508_MONOMER, Nit79A3_0840, MetaCyc_GH7H_858_MONOMER, Nit79A3_3532, MetaCyc_GH7H_3569_MONOMER, Nit79A3_0607, MetaCyc_GH7H_618_MONOMER, Nit79A3_1150, Nit79A3_2698, Nit79A3_2895, Nit79A3_2896, MetaCyc_GH7H_2864_MONOMER, MetaCyc_GH7H_2930_MONOMER, Nit79A3_3003, MetaCyc_GH7H_3037_MONOMER, Nit79A3_1598, MetaCyc_GH7H_1620_MONOMER, Nit79A3_1557, Nit79A3_1745, MetaCyc_GH7H_1579_MONOMER, MetaCyc_GH7H_1814_MONOMER, MetaCyc_GH7H_2158_MONOMER, Nit79A3_3531, MetaCyc_GH7H_3568_MONOMER, Nit79A3_1347